Geraniol degradation in Lacticaseibacillus casei
Subsystem of Lactobacillus casei strain 867_LCAS (Tjmoutinho/Lactobacillus), a genome-scale metabolic model of Lacticaseibacillus casei. It holds 3 reactions and 1 gene.
The model file names no subsystems; reactions are grouped by the subsystem or pathway that their identifiers have in BiGG, VMH, KEGG or MetaCyc, so a group may be only a fragment of its pathway.

1. rxn07875 (rxn07875_c), EC 1.2.1.-, 1.2.1.86
   H2O + NAD + Geranial ⇌ NADH + 2 H+ + Geranic acid  (cytosol)
   Genes: 1582__SBML_DOT#SBML_DOT__peg_._2496

2. rxn07876 (rxn07876_c), EC 1.2.1.-
   H2O + NAD + (R)-(+)-Citronellal ⇌ NADH + 2 H+ + Citronellate  (cytosol)
   Genes: 1582__SBML_DOT#SBML_DOT__peg_._2496

3. rxn07885 (rxn07885_c), EC 1.2.1.-
   H2O + NAD + (S)-(-)-Citronellal ⇌ NADH + 2 H+ + Citronellate  (cytosol)
   Genes: 1582__SBML_DOT#SBML_DOT__peg_._2496